One subsystem of Path2Models BMID000000142490, a genome-scale metabolic model of Escherichia coli O7:K1 str. CE10: 28 reactions and 21 genes.
The model assigns no subsystems; reactions are grouped by the KEGG pathway of their KEGG reaction, so a group may be only a fragment of its pathway. Arrows are two-way because the pipeline did not curate directions.

- H2O + 1,4-dihydroxy-2-naphthoyl-CoA(4-) ⇌ H(+) + 4-(2'-carboxyphenyl)-4-oxobutyryl-CoA in the intracellular. 4-(2-carboxyphenyl)-4-oxobutanoyl-CoA dehydratase (cyclizing) (EC 4.1.3.36), encoded by CE10_2646.
- diphosphate(3-) + AMP + 4-(2'-carboxyphenyl)-4-oxobutyryl-CoA ⇌ CoA + 2-succinatobenzoate + ATP in the intracellular. O-Succinylbenzoate:CoA ligase (AMP-forming) (EC 6.2.1.26), encoded by CE10_2644.
- 2-succinatobenzoate + H2O ⇌ (1R,6R)-2-(3-carboxylatopropanoyl)-6-hydroxycyclohexa-2,4-diene-1-carboxylate in the intracellular. (1R,6R)-6-hydroxy-2-succinylcyclohexa-2,4-diene-1-carboxylate hydrolyase (2-succinylbenzoate-forming) (EC 4.2.1.113), encoded by CE10_2645.
- (1R,6R)-2-(3-carboxylatopropanoyl)-6-hydroxycyclohexa-2,4-diene-1-carboxylate + pyruvate ⇌ 2-succinyl-5-enolpyruvyl-6-hydroxy-3-cyclohexene-1-carboxylate in the intracellular. 2-succinyl-6-hydroxy-2,4-cyclohexadiene-1-carboxylate synthase (EC 4.2.99.20), encoded by CE10_2647.
- H(+) + 2-oxoglutarate + isochorismate(2-) ⇌ CO(2) + 2-succinyl-5-enolpyruvyl-6-hydroxy-3-cyclohexene-1-carboxylate in the intracellular. 2-succinyl-5-enolpyruvyl-6-hydroxy-3-cyclohexene-1-carboxylate synthase (EC 2.2.1.9), encoded by CE10_2648.
- H(+) + 4-Hydroxy-3-polyprenylbenzoate ⇌ CO(2) + 2-Polyprenylphenol in the intracellular. 4-hydroxy-3-polyprenylbenzoate carboxy-lyase (EC 4.1.1.-), encoded by CE10_2696 or CE10_3164 or CE10_4502.
- H2O + NADP(+) + 2-Polyprenyl-6-hydroxyphenol ⇌ H(+) + dioxygen + 2-Polyprenylphenol + NADPH in the intracellular. 2-polyprenylphenol,NADPH:oxygen oxidoreductase (6-hydroxylating), encoded by CE10_4496.
- 3-(all-trans-octaprenyl)benzene-1,2-diol + H2O + NADP(+) ⇌ H(+) + 2-octaprenylphenol + dioxygen + NADPH in the intracellular. R04987 (EC 1.14.13.-), encoded by CE10_4496.
- H(+) + 4-hydroxy-3-octaprenylbenzoate ⇌ CO(2) + 2-octaprenylphenol in the intracellular. 3-octaprenyl-4-hydroxybenzoate carboxy-lyase (EC 4.1.1.-), encoded by CE10_2696 or CE10_3164 or CE10_4502.
- 1,4-dihydroxy-2-naphthoate + all-trans-Octaprenyl diphosphate ⇌ diphosphate(3-) + CO(2) + 2-Demethylmenaquinone in the intracellular. all-trans-polyprenyl diphosphate:1,4-dihydroxy-2-naphthoate polyprenyltransferase (EC 2.5.1.74), encoded by CE10_4600.
- H(+) + S-adenosyl-L-homocysteine + Menaquinone ⇌ S-adenosyl-L-methionine + 2-Demethylmenaquinone in the intracellular. S-adenosyl-L-methione:demethylmenaquinone methyltransferase (EC 2.1.1.163), encoded by CE10_4494.
- H(+) + S-adenosyl-L-homocysteine + 2-Polyprenyl-6-methoxyphenol ⇌ S-adenosyl-L-methionine + 2-Polyprenyl-6-hydroxyphenol in the intracellular. S-adenosyl-L-methionine:3-polyprenylcatechol 1-O-methyltransferase (EC 2.1.1.222), encoded by CE10_2609.
- H(+) + 2-methoxy-6-(all-trans-octaprenyl)phenol + S-adenosyl-L-homocysteine ⇌ S-adenosyl-L-methionine + 3-(all-trans-octaprenyl)benzene-1,2-diol in the intracellular. S-adenosyl-L-methionine:3-(all-trans-octaprenyl)benzene-1,2-diol 2-O-methyltransferase (EC 2.1.1.222, 2.1.1.64), encoded by CE10_2609.
- S-adenosyl-L-homocysteine + Ubiquinone ⇌ S-adenosyl-L-methionine + 2-Polyprenyl-3-methyl-5-hydroxy-6-methoxy-1,4-benzoquinone in the intracellular. R08781 (EC 2.1.1.114, 2.1.1.64), encoded by CE10_2609.
- H2O + NADP(+) + 2-Polyprenyl-3-methyl-5-hydroxy-6-methoxy-1,4-benzoquinone ⇌ H(+) + dioxygen + NADPH + 2-Polyprenyl-3-methyl-6-methoxy-1,4-benzoquinone in the intracellular. R08775 (EC 1.14.13.-), encoded by CE10_0652.
- S-adenosyl-L-homocysteine + 2-Polyprenyl-3-methyl-6-methoxy-1,4-benzoquinone ⇌ S-adenosyl-L-methionine + 2-Polyprenyl-6-methoxy-1,4-benzoquinone in the intracellular. R08774 (EC 2.1.1.201), encoded by CE10_4494.
- H2O + 2-Polyprenyl-6-methoxy-1,4-benzoquinone ⇌ dioxygen + 2-Polyprenyl-6-methoxyphenol in the intracellular. R08773 (EC 1.14.13.-), encoded by CE10_3345.
- 2-methoxy-6-(all-trans-octaprenyl)phenol + dioxygen + NADPH ⇌ 6-methoxy-2-octaprenyl-1,4-benzoquinone + H2O + NADP(+) in the intracellular. R04989 (EC 1.14.13.-), encoded by CE10_3345.
- H(+) + S-adenosyl-L-homocysteine + 2-Octaprenyl-3-methyl-6-methoxy-1,4-benzoquinone ⇌ S-adenosyl-L-methionine + 6-methoxy-2-octaprenyl-1,4-benzoquinone in the intracellular. methyltransferase (EC 2.1.1.163, 2.1.1.201), encoded by CE10_4494.
- H(+) + S-adenosyl-L-homocysteine + Ubiquinone-8 ⇌ S-adenosyl-L-methionine + 5-hydroxy-6-methoxy-3-methyl-2-octaprenyl-1,4-benzoquinone in the intracellular. R05614 (EC 2.1.1.64), encoded by CE10_2609.
- H2O + NADP(+) + 5-hydroxy-6-methoxy-3-methyl-2-octaprenyl-1,4-benzoquinone ⇌ H(+) + dioxygen + NADPH + 2-Octaprenyl-3-methyl-6-methoxy-1,4-benzoquinone in the intracellular. 2-Octaprenyl-3-methyl-6-methoxy-1,4-benzoquinone ,NADPH2:oxygen oxidoreductase (EC 1.14.13.-), encoded by CE10_0652.
- H(+) + Phylloquinone + S-adenosyl-L-homocysteine ⇌ S-adenosyl-L-methionine + demethylphylloquinone in the intracellular. R06859 (EC 2.1.1.163), encoded by CE10_4494.
- 1,4-dihydroxy-2-naphthoate + Phytyl diphosphate ⇌ diphosphate(3-) + CO(2) + demethylphylloquinone in the intracellular. R06858 (EC 2.5.1.-), encoded by CE10_4600.
- H(+) + diphosphate(3-) + 4-Hydroxy-3-polyprenylbenzoate ⇌ 4-hydroxybenzoate + all-trans-Polyprenyl diphosphate in the intracellular. Polyisopentenylpyrolinate:4-hydroxybenzoate nonaprenyltransferase (EC 2.5.1.-, 2.5.1.39), encoded by CE10_4754.
- 4-hydroxybenzoate + pyruvate ⇌ chorismate(2-) in the intracellular. chorismate pyruvate-lyase (4-hydroxybenzoate-forming) (EC 4.1.3.40), encoded by CE10_4753.
- chorismate(2-) ⇌ isochorismate(2-) in the intracellular. chorismate hydroxymutase (EC 5.4.4.2, 5.4.99.6), encoded by CE10_0593 or CE10_2649 or CE10_2256.
- 4-hydroxybenzoate + all-trans-Octaprenyl diphosphate ⇌ diphosphate(3-) + 4-hydroxy-3-octaprenylbenzoate in the intracellular. all-trans-octaprenyl-diphosphate:4-hydroxybenzoate 3-octaprenyltransferase (EC 2.5.1.-, 2.5.1.39), encoded by CE10_4754.
- 2-oxoglutarate + L-tyrosine zwitterion ⇌ 3-(4-hydroxyphenyl)pyruvate + L-glutamate in the intracellular. L-tyrosine:2-oxoglutarate aminotransferase (EC 2.6.1.1, 2.6.1.5, 2.6.1.57, 2.6.1.9), encoded by CE10_2337 or CE10_4767.

Subsystem: Ubiquinone and other terpenoid-quinone biosynthesis